Bile acid metabolism in Escherichia coli 99 0678
Subsystem of AGORA2 Escherichia coli 99 0678, a genome-scale metabolic model of Escherichia coli 99 0678, version 2.01. It holds 6 reactions and 2 genes.

1. 7-alpha-hydroxysteroid dehydrogenase
   Cholate + Nicotinamide adenine dinucleotide <=> 3alpha,12alpha-Dihydroxy-7-oxo-5beta-cholanate + proton + Nicotinamide adenine dinucleotide - reduced  (cytosol)

2. 7-alpha hydroxysteroid dehydrogenase, NAD+ dependent, cholate specific, periplasmatic
   Cholate [periplasm] + Nicotinamide adenine dinucleotide [cytosol] <=> 3alpha,12alpha-Dihydroxy-7-oxo-5beta-cholanate [periplasm] + proton [cytosol] + Nicotinamide adenine dinucleotide - reduced [cytosol]

3. 7-alpha hydroxysteroid dehydrogenase, NAD+ dependent, chenodeoxycholate specific, periplasmatic
   chenodeoxycholate [periplasm] + Nicotinamide adenine dinucleotide [cytosol] <=> 7-Dehydrochenodeoxycholate [periplasm] + proton [cytosol] + Nicotinamide adenine dinucleotide - reduced [cytosol]

4. Glycodeoxycholate hydrolysis by bile salt hydrolase (EC 3.5.1.24), periplasmatic
   Glycodeoxycholic Acid + Water => deoxycholic acid + Glycine + proton  (periplasm)

5. rxn03289
   3alpha,7alpha,12alpha,24-Tetrahydroxy-5beta-cholestanoyl-CoA + Nicotinamide adenine dinucleotide <=> 3alpha,7alpha,12alpha-trihydroxy-24-oxo-5beta-cholestan-26-oyl-CoA(4-) + proton + Nicotinamide adenine dinucleotide - reduced  (cytosol)
   Genes: BD10_RS09155 or BD10_RS02110

6. Taurodeoxycholate hydrolysis by bile salt hydrolase (EC 3.5.1.24), periplasmatic
   Water + Taurodeoxycholic acid => deoxycholic acid + Taurine  (periplasm)